749219.3 (emmamglass/PATHGENN): Vitamin B6 metabolism
Organism: Moraxella catarrhalis RH4
13 reactions and 8 genes.
The model file names no subsystems; reactions are grouped by the subsystem or pathway that their identifiers have in BiGG, VMH, KEGG or MetaCyc, so a group may be only a fragment of its pathway.
Identifiers like mct:MCR_0409 are KEGG genes, often of other species, which seem to stand in for this genome's matching genes.

1. 4-phospho-D-erythronate:NAD+ 2-oxidoreductase, EC 1.1.1.290
   4-Phosphoerythronate + NAD ⇌ 2-Oxo-3-hydroxy-4-phosphobutanoate + NADH + H+  (cytosol)
   Genes: mct:MCR_0409

2. O-Phospho-4-hydroxy-L-threonine:2-oxoglutarate aminotransferase, EC 2.6.1.52
   4-(Phosphonooxy)-threonine + 2-Oxoglutarate ⇌ L-Glutamate + 2-Oxo-3-hydroxy-4-phosphobutanoate  (cytosol)
   Genes: mct:MCR_1203

3. 2.7.1.35 (Plastidal), EC 2.7.1.-
   Pyridoxol + ATP ⇌ ADP + H+ + Pyridoxine phosphate  (cytosol)
   Genes: rsk:RSKD131_0231

4. 1.4.3.5 (Plastidal)
   O2 + Pyridoxine phosphate → Pyridoxal phosphate + H2O2  (cytosol)
   Genes: mct:MCR_0701

5. Rxnbwi-11.D, EC 2.7.1.35
   Pyridoxal + ATP ⇌ Pyridoxal phosphate + ADP + H+  (cytosol)
   Genes: rsk:RSKD131_0231

6. 2.7.1.35 (Plastidal)
   PM + ATP ⇌ Pyridoxamine phosphate + ADP + H+  (cytosol)
   Genes: rsk:RSKD131_0231

7. 1.4.3.5 (Plastidal)
   H2O + O2 + Pyridoxamine phosphate → NH3 + Pyridoxal phosphate + H2O2  (cytosol)
   Genes: mct:MCR_0701

8. O-Phospho-4-hydroxy-L-threonine phospho-lyase (adding water), EC 4.2.3.1
   4-(Phosphonooxy)-threonine + H2O → 4-Hydroxy-L-threonine + Phosphate  (cytosol)
   Genes: mct:MCR_1894

9. NAD-dependent threonine 4-phosphate dehydrogenase, EC 1.1.1.262
   NAD + 4-(Phosphonooxy)-threonine ⇌ 2-Amino-3-oxo-4-phosphonooxybutyrate + NADH + H+  (cytosol)
   Genes: mct:MCR_1033

10. rxn05116
   H+ + 2-Amino-3-oxo-4-phosphonooxybutyrate → CO2 + 3-Amino-2-oxopropyl phosphate  (cytosol)
   Genes: mct:MCR_1033

11. pyridoxine 5'-phosphate synthase, EC 2.6.99.2
   3-Amino-2-oxopropyl phosphate + 1-deoxy-D-xylulose5-phosphate → Pyridoxine phosphate + 2 H2O + Phosphate + H+  (cytosol)
   Genes: mct:MCR_1699 or dpr:Despr_1292

12. Pyridoxine:oxygen oxidoreductase (deaminating), EC 1.1.3.12, 1.4.3.5
   O2 + Pyridoxol → H2O2 + Pyridoxal  (cytosol)
   Genes: mct:MCR_0701

13. Pyridoxamine:oxygen oxidoreductase (deaminating), EC 1.4.3.5
   PM + H2O + O2 → NH3 + H2O2 + Pyridoxal  (cytosol)
   Genes: mct:MCR_0701

Genes: mct:MCR_1699, dpr:Despr_1292, mct:MCR_0409, rsk:RSKD131_0231, mct:MCR_1894, mct:MCR_1033, mct:MCR_0701, mct:MCR_1203